Phenylalanine, tyrosine and tryptophan biosynthesis in Saccharomyces cerevisiae S288C
Subsystem of ecYeastGEM_Osm (SysBioChalmers/workshops), a genome-scale metabolic model of Saccharomyces cerevisiae S288C. It holds 48 reactions and 19 genes.

reaction | equation | compartment | EC | gene rule | PMID
2-deoxy-D-arabino-heptulosonate 7-phosphate synthetase (arm) | D-erythrose 4-phosphate + H2O + phosphoenolpyruvate => pmet_r_0020 | mitochondrion | - | ARO3 or ARO4 | -
2-deoxy-D-arabino-heptulosonate 7-phosphate synthetase (No1) | pmet_r_0020 [mitochondrion] + 2.2769e-06 prot_P14843 [cytoplasm] => 7-phospho-2-dehydro-3-deoxy-D-arabino-heptonic acid [mitochondrion] + phosphate [mitochondrion] | several | - | ARO3 | -
2-deoxy-D-arabino-heptulosonate 7-phosphate synthetase (No2) | pmet_r_0020 [mitochondrion] + 2.2769e-06 prot_P32449 [cytoplasm] => 7-phospho-2-dehydro-3-deoxy-D-arabino-heptonic acid [mitochondrion] + phosphate [mitochondrion] | several | - | ARO4 | -
3-deoxy-D-arabino-heptulosonate 7-phosphate synthetase (arm) | D-erythrose 4-phosphate + H2O + phosphoenolpyruvate => pmet_r_0042 | cytoplasm | - | ARO4 or ARO3 | -
3-deoxy-D-arabino-heptulosonate 7-phosphate synthetase (No1) | 2.2769e-06 prot_P32449 + pmet_r_0042 => 7-phospho-2-dehydro-3-deoxy-D-arabino-heptonic acid + phosphate | cytoplasm | - | ARO4 | -
3-dehydroquinate synthase (No1) | 7-phospho-2-dehydro-3-deoxy-D-arabino-heptonic acid + 8.9606e-07 prot_P08566 => 3-dehydroquinate + phosphate | cytoplasm | - | ARO1 | -
3-dehydroquinate dehydratase (No1) | 3-dehydroquinate + 8.9606e-07 prot_P08566 => 3-dehydroshikimate + H2O | cytoplasm | - | ARO1 | -
shikimate dehydrogenase (No1) | 3-dehydroshikimate + H+ + NADPH + 2.898e-06 prot_P08566 => NADP(+) + shikimate | cytoplasm | - | ARO1 | -
prephenate dehydrogenase (NADP) (No1) | NADP(+) + prephenate + 1.0562e-05 prot_P20049 => 3-(4-hydroxyphenyl)pyruvate + CO2 + NADPH | cytoplasm | - | TYR1 | -
tyrosine transaminase (No1) | 3-(4-hydroxyphenyl)pyruvate + L-glutamate + 2.3148e-07 prot_P53090 => 2-oxoglutarate + L-tyrosine | cytoplasm | - | ARO8 | -
aspartate transaminase (No1) | 2-oxoglutarate + L-aspartate + 8.6266e-07 prot_P23542 => L-glutamate + oxaloacetate | cytoplasm | - | AAT2 | -
2-aminoadipate transaminase (arm) | 2-oxoadipic acid + L-glutamate => pmet_r_0018 | cytoplasm | - | YER152C or ARO8 or BNA3 | -
2-aminoadipate transaminase (No1) | pmet_r_0018 + 1.8038e-07 prot_P10356 => 2-oxoglutarate + L-2-aminoadipate | cytoplasm | - | YER152C | -
L-erythro-4-hydroxyglutamate:2-oxoglutarate aminotransferase (No1) | 2-oxoglutarate + erythro-4-hydroxy-L-glutamic acid + 8.6266e-07 prot_P23542 => 4-hydroxy-2-oxoglutarate + L-glutamate | cytoplasm | - | AAT2 | -
histidinol-phosphate transaminase (No1) | 3-(imidazol-4-yl)-2-oxopropyl dihydrogen phosphate + L-glutamate + 8.9606e-08 prot_P07172 => 2-oxoglutarate + L-histidinol phosphate | cytoplasm | - | HIS5 | -
phenylalanine transaminase (No1) | 2-oxoglutarate + L-phenylalanine + 2.3148e-07 prot_P53090 => keto-phenylpyruvate + L-glutamate | cytoplasm | - | ARO8 | -
tryptophan transaminase (No1) | keto-phenylpyruvate + L-tryptophan + 7.9365e-07 prot_P38840 => indole-3-pyruvate + L-phenylalanine | cytoplasm | - | ARO9 | -
phenylalanine transaminase (No1) | L-phenylalanine + pyruvate + 2.3148e-07 prot_P38840 => keto-phenylpyruvate + L-alanine | cytoplasm | - | ARO9 | -
phenylalanine transaminase (reversible) (No1) | keto-phenylpyruvate + L-glutamate + 2.3148e-07 prot_P53090 => 2-oxoglutarate + L-phenylalanine | cytoplasm | - | ARO8 | -
tryptophan transaminase (No1) | 2-oxoglutarate + L-tryptophan + 7.9365e-07 prot_P53090 => indole-3-pyruvate + L-glutamate | cytoplasm | - | ARO8 | -
aspartate transaminase (reversible) (No1) | L-glutamate + oxaloacetate + 4.8393e-07 prot_P23542 => 2-oxoglutarate + L-aspartate | cytoplasm | - | AAT2 | -
2-aminoadipate transaminase (reversible) (arm) | 2-oxoglutarate + L-2-aminoadipate => pmet_r_0018_REV | cytoplasm | - | YER152C or ARO8 or BNA3 | -
2-aminoadipate transaminase (reversible) (No1) | 9.992e-07 prot_P10356 + pmet_r_0018_REV => 2-oxoadipic acid + L-glutamate | cytoplasm | - | YER152C | -
2-aminoadipate transaminase (reversible) (No2) | 9.992e-07 prot_P53090 + pmet_r_0018_REV => 2-oxoadipic acid + L-glutamate | cytoplasm | - | ARO8 | -
2-aminoadipate transaminase (reversible) (No3) | 3.6216e-05 prot_P47039 + pmet_r_0018_REV => 2-oxoadipic acid + L-glutamate | cytoplasm | - | BNA3 | -
tyrosine transaminase (reversible) (No1) | 2-oxoglutarate + L-tyrosine + 5.5556e-07 prot_P53090 => 3-(4-hydroxyphenyl)pyruvate + L-glutamate | cytoplasm | - | ARO8 | -
tyrosine transaminase (No1) | 3-(4-hydroxyphenyl)pyruvate + L-alanine + 1.8038e-07 prot_P38840 => L-tyrosine + pyruvate | cytoplasm | - | ARO9 | -
tyrosine transaminase (reversible) (No1) | L-tyrosine + pyruvate + 5.5556e-07 prot_P38840 => 3-(4-hydroxyphenyl)pyruvate + L-alanine | cytoplasm | - | ARO9 | -
phenylalanine transaminase (reversible) (No1) | keto-phenylpyruvate + L-alanine + 1.8038e-07 prot_P38840 => L-phenylalanine + pyruvate | cytoplasm | - | ARO9 | -
2-aminoadipate transaminase (No2) | pmet_r_0018 + 2.3148e-07 prot_P53090 => 2-oxoglutarate + L-2-aminoadipate | cytoplasm | - | ARO8 | -
2-aminoadipate transaminase (No3) | pmet_r_0018 + 1.8038e-07 prot_P47039 => 2-oxoglutarate + L-2-aminoadipate | cytoplasm | - | BNA3 | -
shikimate kinase (No1) | ATP + shikimate + 4.6296e-06 prot_P08566 => 3-phosphoshikimic acid + ADP + H+ | cytoplasm | - | ARO1 | -
3-phosphoshikimate 1-carboxyvinyltransferase (No1) | 3-phosphoshikimic acid + phosphoenolpyruvate + 8.2672e-06 prot_P08566 => 5-O-(1-carboxyvinyl)-3-phosphoshikimic acid + phosphate | cytoplasm | - | ARO1 | -
chorismate synthase (No1) | 5-O-(1-carboxyvinyl)-3-phosphoshikimic acid + 0.00031928 prot_P28777 => chorismate + phosphate | cytoplasm | - | ARO2 | -
anthranilate synthase (No1) | chorismate + L-glutamine + 0.00047893 prot_P00899 + 0.00047893 prot_P00937 => anthranilate + H+ + L-glutamate + pyruvate | cytoplasm | - | TRP2 and TRP3 | -
anthranilate phosphoribosyltransferase (No1) | anthranilate + PRPP + 9.5785e-05 prot_P07285 => diphosphate + N-(5-phospho-beta-D-ribosyl)anthranilate | cytoplasm | - | TRP4 | -
phosphoribosylanthranilate isomerase (No1) | N-(5-phospho-beta-D-ribosyl)anthranilate + 4.0258e-06 prot_P00912 => 1-(2-carboxyphenylamino)-1-deoxy-D-ribulose 5-phosphate | cytoplasm | - | TRP1 | -
indole-3-glycerol-phosphate synthase (No1) | 1-(2-carboxyphenylamino)-1-deoxy-D-ribulose 5-phosphate + H+ + 2.5025e-05 prot_P00937 => 1-C-(indol-3-yl)glycerol 3-phosphate + CO2 + H2O | cytoplasm | - | TRP3 | -
tryptophan synthase (indoleglycerol phosphate) (No1) | 1-C-(indol-3-yl)glycerol 3-phosphate + L-serine + 0.012456 prot_P00931 => glyceraldehyde 3-phosphate + H2O + L-tryptophan | cytoplasm | - | TRP5 | -
chorismate mutase (No1) | chorismate + 7.6947e-07 prot_P32178 => prephenate | cytoplasm | - | ARO7 | -
prephenate dehydratase (No1) | H+ + prephenate + 1.4378e-07 prot_P32452 => CO2 + H2O + keto-phenylpyruvate | cytoplasm | - | PHA2 | -
3-deoxy-D-arabino-heptulosonate 7-phosphate synthetase (No2) | 2.2769e-06 prot_P14843 + pmet_r_0042 => 7-phospho-2-dehydro-3-deoxy-D-arabino-heptonic acid + phosphate | cytoplasm | - | ARO3 | -
aspartate transaminase (No1) | L-glutamate [mitochondrion] + oxaloacetate [mitochondrion] + 4.8393e-07 prot_Q01802 [cytoplasm] => 2-oxoglutarate [mitochondrion] + L-aspartate [mitochondrion] | several | - | AAT1 | -
L-erythro-4-hydroxyglutamate:2-oxoglutarate aminotransferase (No1) | 2-oxoglutarate [mitochondrion] + erythro-4-hydroxy-L-glutamic acid [mitochondrion] + 8.6266e-07 prot_Q01802 [cytoplasm] => 4-hydroxy-2-oxoglutarate [mitochondrion] + L-glutamate [mitochondrion] | several | - | AAT1 | -
aspartate transaminase (No1) | 2-oxoglutarate [peroxisome] + L-aspartate [peroxisome] + 8.6266e-07 prot_P23542 [cytoplasm] => L-glutamate [peroxisome] + oxaloacetate [peroxisome] | several | - | AAT2 | -
tyrosine transaminase (No1) | 3-(4-hydroxyphenyl)pyruvate [peroxisome] + L-glutamate [peroxisome] + 4.1459e-07 prot_P23542 [cytoplasm] => 2-oxoglutarate [peroxisome] + L-tyrosine [peroxisome] | several | - | AAT2 | -
L-erythro-4-hydroxyglutamate:2-oxoglutarate aminotransferase (No1) | 2-oxoglutarate [peroxisome] + erythro-4-hydroxy-L-glutamic acid [peroxisome] + 8.6266e-07 prot_P23542 [cytoplasm] => 4-hydroxy-2-oxoglutarate [peroxisome] + L-glutamate [peroxisome] | several | - | AAT2 | -
aspartate transaminase (reversible) (No1) | L-glutamate [peroxisome] + oxaloacetate [peroxisome] + 4.8393e-07 prot_P23542 [cytoplasm] => 2-oxoglutarate [peroxisome] + L-aspartate [peroxisome] | several | - | AAT2 | -

Genes: YER152C, ARO8, BNA3, ARO3, ARO4, ARO1, TRP4, TRP2, TRP3, AAT2, AAT1, ARO7, ARO2, HIS5, TRP1, PHA2, TYR1, TRP5, ARO9